SRR9220556.asm1 (Gibbons-Lab/2021_microbiome_course_data): Aromatic Compounds Degradation, B Ketoadipate pathway
Organism: an organism or community that the file does not name
6 reactions and 8 genes.
The model file names no subsystems; reactions are grouped by the subsystem or pathway that their identifiers have in BiGG, VMH, KEGG or MetaCyc, so a group may be only a fragment of its pathway.

reaction | equation | compartment | EC | gene rule | PMID
BZ12DOX: Benzoate 1,2-dioxygenase | Benzoate + H+ + NADH + O2 => Cis-1,2-Dihydroxycyclohexa-3,5-diene-1-carboxylate + NAD+ | cytosol | 1.14.12.10 | k141_6_6 or (k141_86_262 and k141_97_77) | -
BZDIOLDH: 1,2-dihydrodihydroxybenzoate dehydrogenase | Cis-1,2-Dihydroxycyclohexa-3,5-diene-1-carboxylate + NAD+ => Catechol + CO2 + NADH | cytosol | 1.3.1.25 | k141_68_46 or k141_86_152 | -
OXOAEL: 3-oxoadipate enol-lactone hydrolase | 5-Oxo-4,5-dihydrofuran-2-acetate + H2O => 3-Oxoadipate + H+ | cytosol | 3.1.1.24 | - | -
3OADPCOAT: 3-oxoadipate CoA-transferase | 3-Oxoadipate + Succinyl-CoA => 3-Oxoadipyl-CoA + Succinate | cytosol | 2.8.3.6 | k141_139_171 and k141_139_172 | -
PCADYOX: Protocatechuate 3 4 dioxygenase | 3,4-Dihydroxybenzoate + O2 => Cis,cis-Butadiene-1,2,4-tricarboxylate + 2 H+ | cytosol | 1.13.11.3 | - | -
MUCCY_kt: 3 carboxy cis cis muconate cycloisomerase | Cis,cis-Butadiene-1,2,4-tricarboxylate + H+ => 4-Carboxymuconolactone | cytosol | 5.5.1.2 | k141_186_81 | -